Cardiolipin Biosynthesis CL(a-13:0/i-17:0/i-24:0/i-13:0) (SMP0047181, PW048087)

Organism: Homo sapiens
Category: Disease

Description:
Cardiolipin (CL) is an important component of the inner mitochondrial membrane where it constitutes about 20% of the total lipid composition. It is essential for the optimal function of numerous enzymes that are involved in mitochondrial energy metabolism. (Wikipedia) Cardiolipin biosynthesis occurs mainly in the mitochondria, but there also exists an alternative synthesis route for CDP-diacylglycerol that takes place in the endoplasmic reticulum. This second route may supplement this pathway. All membrane-localized enzymes are coloured dark green in the image. First, dihydroxyacetone phosphate (or glycerone phosphate) from glycolysis is used by the cytosolic enzyme glycerol-3-phosphate dehydrogenase [NAD(+)] to synthesize sn-glycerol 3-phosphate. Second, the mitochondrial outer membrane enzyme glycerol-3-phosphate acyltransferase esterifies an acyl-group to the sn-1 position of sn-glycerol 3-phosphate to form 1-acyl-sn-glycerol 3-phosphate (lysophosphatidic acid or LPA). Third, the enzyme 1-acyl-sn-glycerol-3-phosphate acyltransferase converts LPA into phosphatidic acid (PA or 1,2-diacyl-sn-glycerol 3-phosphate) by esterifying an acyl-group to the sn-2 position of the glycerol backbone. PA is then transferred to the inner mitochondrial membrane to continue cardiolipin synthesis. Fourth, magnesium-dependent phosphatidate cytidylyltransferase catalyzes the conversion of PA into CDP-diacylglycerol. Fifth, CDP-diacylglycerol--glycerol-3-phosphate 3-phosphatidyltransferase synthesizes phosphatidylglycerophosphate (PGP). Sixth, phosphatidylglycerophosphatase and protein-tyrosine phosphatase dephosphorylates PGP to form phosphatidylglycerol (PG). Last, cardiolipin synthase catalyzes the synthesis of cardiolipin by transferring a phosphatidyl group from a second CDP-diacylglycerol to PG. It requires a divalent metal cation cofactor. Newly synthesized cardiolipins undergo remodeling, a process carried out by the enzyme tafazzin. A mutated tafazzin gene disrupts this post-synthetic remodeling and causes Barth syndrome (BTHS), an X-linked human disease (PMID: 16973164). BTHS patients seem to lack acyl specificity and consequently, many potential cardiolipin species can exist (PMID: 16226238).

Reactions:
1. NADH + Dihydroxyacetone phosphate + Hydrogen Ion => NAD + Glycerol 3-phosphate; catalysed by Glycerol-3-phosphate dehydrogenase [NAD(+)], cytoplasmic (GPD1)
2. Anteisotridecanoyl-CoA + Glycerol 3-phosphate => Coenzyme A + LPA(a-13:0/0:0); catalysed by Glycerol-3-phosphate acyltransferase 1, mitochondrial (GPAM)
3. Isoheptadecanoyl-CoA + LPA(a-13:0/0:0) => Coenzyme A + PA(a-13:0/i-17:0); catalysed by 1-acyl-sn-glycerol-3-phosphate acyltransferase epsilon (AGPAT5)
4. Cytidine triphosphate + PA(a-13:0/i-17:0) => CDP-DG(a-13:0/i-17:0) + Pyrophosphate; catalysed by Phosphatidate cytidylyltransferase 2 (CDS2); EC 2.7.7.41
5. CDP-DG(a-13:0/i-17:0) + Glycerol 3-phosphate => Cytidine monophosphate + PGP(a-13:0/i-17:0); catalysed by CDP-diacylglycerol--glycerol-3-phosphate 3-phosphatidyltransferase, mitochondrial (PGS1); EC 2.7.8.5
6. Water + PGP(a-13:0/i-17:0) => Phosphate + PG(a-13:0/i-17:0); catalysed by Phosphatidylglycerophosphatase and protein-tyrosine phosphatase 1 (PTPMT1)
7. CDP-DG(i-24:0/i-13:0) + PG(a-13:0/i-17:0) => Cytidine monophosphate + CL(a-13:0/i-17:0/i-24:0/i-13:0); catalysed by Cardiolipin synthase (CRLS1)

Linked pathways:
Glycolysis via Dihydroxyacetone phosphate

Proteins:
Phosphatidate cytidylyltransferase 2 (CDS2, O95674); Cardiolipin synthase (CRLS1, Q9UJA2); CDP-diacylglycerol--glycerol-3-phosphate 3-phosphatidyltransferase, mitochondrial (PGS1, Q32NB8); Glycerol-3-phosphate acyltransferase 1, mitochondrial (GPAM, Q9HCL2); Glycerol-3-phosphate dehydrogenase [NAD(+)], cytoplasmic (GPD1, P21695); Phosphatidylglycerophosphatase and protein-tyrosine phosphatase 1 (PTPMT1, Q8WUK0); 1-acyl-sn-glycerol-3-phosphate acyltransferase epsilon (AGPAT5, Q9NUQ2)

Metabolites:
Anteisotridecanoyl-CoA; CDP-DG(a-13:0/i-17:0); CDP-DG(i-24:0/i-13:0); CL(a-13:0/i-17:0/i-24:0/i-13:0); Coenzyme A; Cytidine monophosphate; Cytidine triphosphate; Dihydroxyacetone phosphate; Glycerol 3-phosphate; Hydrogen Ion; Isoheptadecanoyl-CoA; LPA(a-13:0/0:0); NAD; NADH; PA(a-13:0/i-17:0); PG(a-13:0/i-17:0); PGP(a-13:0/i-17:0); Phosphate; Pyrophosphate; Water

References:
PMID 16678169, PMID 21173190, PMID 22409430, PMID 18238778, PMID 16460752, PMID 24549054, PMID 7772607, PMID 14702039, PMID 17974005